EMBL GEMs Alistipes indistinctus YIT 12060: Reactions with no subsystem
Organism: Alistipes indistinctus YIT 12060
8 reactions and 6 genes.

reaction | equation | compartment | EC | gene rule | PMID
Cysteine transaminase irreversible | L-Glutamate + Mercaptopyruvate → 2-Oxoglutarate + L-Cysteine | cytosol | 2.6.1.3 | - | -
Biomass reaction | 0.000215957 10-Formyltetrahydrofolate + 0.497466 L-Alanine + 0.000215957 S-Adenosyl-L-methionine + 0.286451 L-Arginine + 0.233442 L-Asparagine + 0.233442 L-Aspartate + 52.4155 ATP + 0.00504062 Calcium + 0.00504062 Chloride + 0.000557809 CoA + 9.68419e-05 Co2+ + 0.129292 CTP + 0.000686609 Cu2+ + 0.0886878 L-Cysteine + 0.0253397 DATP + 0.0261638 DCTP + 0.0261638 DGTP + 0.0253397 DTTP + 0.000215957 FAD + 0.00650293 Fe2+ + 0.00756142 Fe3+ + 0.254849 L-Glutamine + 0.254849 L-Glutamate + 0.59329 Glycine + 0.208303 GTP + 47.0666 H2O + 0.0917461 L-Histidine + 0.281354 L-Isoleucine + 0.189029 Potassium + 0.436303 L-Leucine + 0.332324 L-Lysine + 0.148832 L-Methionine + 0.00840103 Magnesium + 0.000215957 5,10-Methylenetetrahydrofolate + 0.000669178 Mn2+ + 9.68419e-05 Menaquinol 8 + 0.00177318 NAD+ + 0.000432883 NADP+ + 0.179414 L-Phenylalanine + 0.214074 L-Proline + 0.000215957 Pyridoxal 5'-phosphate + 0.000215957 Riboflavin + 0.208977 L-Serine + 0.004201 Sulfate + 0.000215957 5,6,7,8-Tetrahydrofolate + 0.000215957 Thiamine diphosphate + 0.245675 L-Threonine + 0.0550478 L-Tryptophan + 0.133541 L-Tyrosine + 0.0968419 Undecaprenyl-diphospho-N-acetylmuramoyl-(N-acetylglucosamine)-L-ala-D-glu-meso-2,6-diaminopimeloyl-D-ala-D-ala + 0.139553 UTP + 0.409798 L-Valine + 0.000330231 Zinc → 52.2462 ADP + 52.2462 H+ + 52.242 Phosphate + 0.749462 Diphosphate | cytosol | - | - | -
IMP cyclohydrolase | 5-Formamido-1-(5-phospho-D-ribosyl)imidazole-4-carboxamide → H2O + IMP | cytosol | 3.5.4.10 | purH [WP_009134118_1] | -
Phosphoglycerate kinase | 3-Phospho-D-glyceroyl phosphate + ADP ⇌ 3-Phospho-D-glycerate + ATP | cytosol | - | NQ495_RS09450 [WP_009133000_1] | -
Phosphoglycerate mutase | 3-Phospho-D-glycerate ⇌ D-Glycerate 2-phosphate | cytosol | 5.4.2.12 | gpmI [WP_040294629_1] | -
Xylose isomerase | D-Fructose → D-Glucose | cytosol | 5.3.1.5 | xylA [WP_009134074_1] | -
Ferredoxin : nadp reductase | H+ + NADH + 2 NADP+ + Ferredoxin (reduced form 4:2) → NAD+ + 2 NADPH + Ferredoxin (oxidized form 4:2) | cytosol | - | gltA [WP_009134381_1] | -
Pyruvate synthase | CoA + Pyruvate + Ferredoxin (oxidized form 4:2) ⇌ Acetyl-CoA + CO2 + H+ + Ferredoxin (reduced form 4:2) | cytosol | - | nifJ [WP_009133549_1] | -